One subsystem of Path2Models BMID000000142333, a genome-scale metabolic model of Lactobacillus delbrueckii subsp. bulgaricus (strain 2038): 2 reactions and 1 gene.
The model assigns no subsystems; reactions are grouped by the KEGG pathway of their KEGG reaction, so a group may be only a fragment of its pathway. Arrows are two-way because the pipeline did not curate directions.

1. 1-hydroxymethylnaphthalene:NAD+ oxidoreductase, EC 1.1.1.1
   H(+) + NADH(2-) + 1-naphthaldehyde <-> (1-naphthyl)methanol + NAD(+)  (intracellular)
   Genes: LBU_0777

2. (2-naphthyl)methanol:NAD+ oxidoreductase, EC 1.1.1.1, 1.1.1.90
   H(+) + NADH(2-) + 2-naphthaldehyde <-> (2-naphthyl)methanol + NAD(+)  (intracellular)
   Genes: LBU_0777

Subsystem: Naphthalene degradation